# Pentose and glucuronate interconversions - Corynebacterium pseudotuberculosis 316
KEGG pathway cpg00040
Organism: Corynebacterium pseudotuberculosis 316 (Prokaryotes > Bacteria > Actinomycetota > Corynebacterium)
The steps and any description are KEGG's general ones. This genome's genes are matched to them by orthology.
Class: Metabolism > Carbohydrate metabolism

Reactions:
- UDP-glucose <=> UDP-glucuronate. UDP-glucose + H2O + 2 NAD+ <=> UDP-glucuronate + 2 NADH + 2 H+ (R00286, EC 1.1.1.22). Catalysed by UDPglucose 6-dehydrogenase: CP316_09970.
- D-Glucose 1-phosphate => UDP-glucose. UTP + D-Glucose 1-phosphate <=> Diphosphate + UDP-glucose (R00289, EC 2.7.7.9). Catalysed by UTP--glucose-1-phosphate uridylyltransferase: CP316_03480.
- D-Ribulose 5-phosphate <=> D-Xylulose 5-phosphate (R01529, EC 5.1.3.1). Catalysed by ribulose-phosphate 3-epimerase: rpe (CP316_05785).
